GCA_025148125.1 (dienerlab/2026_strain_course): Calvin-Benson-Bassham cycle
Organism: an organism or community that the file does not name
13 reactions and 6 genes.

- H2O + D-fructose-1,6-bisphosphate → Phosphate + D-fructose-6-phosphate in the cytosol. D-Fructose-1,6-bisphosphate 1-phosphohydrolase (EC 3.1.3.11), encoded by CP102267_1_932.
- D-fructose-1,6-bisphosphate ⇌ Glycerone-phosphate + Glyceraldehyde3-phosphate in the cytosol. D-fructose-1,6-bisphosphate D-glyceraldehyde-3-phosphate-lyase (glycerone-phosphate-forming) (EC 4.1.2.13), encoded by CP102267_1_868.
- Glyceraldehyde3-phosphate ⇌ Glycerone-phosphate in the cytosol. D-glyceraldehyde-3-phosphate aldose-ketose-isomerase (EC 5.3.1.1), encoded by CP102267_1_2731.
- Sedoheptulose 1,7-bisphosphate ⇌ Glycerone-phosphate + D-Erythrose4-phosphate in the cytosol. Sedoheptulose 1,7-bisphosphate D-glyceraldehyde-3-phosphate-lyase (EC 4.1.2.13), encoded by CP102267_1_868.
- D-fructose-1-phosphate ⇌ Glycerone-phosphate + D-Glyceraldehyde in the cytosol. D-Fructose 1-phosphate D-glyceraldehyde-3-phosphate-lyase (EC 4.1.2.13), encoded by CP102267_1_868.
- 1,6-di-O-phosphonato-beta-D-fructofuranose ⇌ Glycerone-phosphate + Glyceraldehyde3-phosphate in the cytosol. beta-D-fructose-1,6-bisphosphate D-glyceraldehyde-3-phosphate-lyase (glycerone-phosphate-forming) (EC 4.1.2.13), encoded by CP102267_1_868.
- Phosphate + NAD + Glyceraldehyde3-phosphate ⇌ H+ + NADH + 1,3-Bisphospho-D-glycerate in the cytosol. D-Glyceraldehyde-3-phosphate:NAD+ oxidoreductase(phosphorylating) (EC 1.2.1.12), encoded by CP102267_1_2733.
- H+ + NADPH + 1,3-Bisphospho-D-glycerate → Phosphate + NADP + Glyceraldehyde3-phosphate in the cytosol. D-Glyceraldehyde-3-phosphate:NADP+ oxidoreductase(phosphorylating) (EC 1.2.1.13), encoded by CP102267_1_2733.
- ATP + 3-Phosphoglycerate ⇌ ADP + 1,3-Bisphospho-D-glycerate in the cytosol. ATP:3-phospho-D-glycerate 1-phosphotransferase (EC 2.7.2.3), encoded by CP102267_1_2732.
- D-Ribulose5-phosphate ⇌ D-Xylulose5-phosphate in the cytosol. D-Ribulose-5-phosphate 3-epimerase (EC 5.1.3.1), encoded by CP102267_1_3305.
- H2O + 1,6-di-O-phosphonato-beta-D-fructofuranose → Phosphate + 6-O-phosphonato-beta-D-fructofuranose in the cytosol. beta-D-Fructose 1,6-bisphosphate 1-phosphohydrolase (EC 3.1.3.11), encoded by CP102267_1_932.
- H2O + 1,6-di-O-phosphonato-beta-D-fructofuranose → Phosphate + D-fructose-6-phosphate in the cytosol. Fructose-bisphosphatase (EC 3.1.3.11), encoded by CP102267_1_932.
- L-ribulose-5-phosphate ⇌ L-Xylulose 5-phosphate in the cytosol. Ribulose Phosphate 3 Epimerase (EC 5.1.3.1), encoded by CP102267_1_3305.